Caenorhabditis_elegans_metabolic_network_model_iCEL1273 (LewisLabUCSD/celegans_reconciliation): Taurine and hypotaurine metabolism
Organism: Caenorhabditis elegans
7 reactions and 7 genes.

- 3-Sulfino-L-alanine + H+ => CO2 + Hypotaurine in the cytosol. 3-Sulfino-L-alanine carboxy-lyase, encoded by unc-25.
- 2 H+ + 2 Hypotaurine + O2 => 2 Taurine in the cytosol. Hypotaurine oxidase, encoded by unknown gene.
- Taurine + Reduced glutathione <=> Cys-Gly + 5-L-Glutamyl-taurine in the cytosol. (5-L-glutamyl)-peptide:taurine 5-glutamyltransferase, encoded by C53D5.5 or H14N18.4 or T03D8.6 or T19H12.6 or Y7A9A.1 or Y97E10AR.2.
- 3-Sulfino-L-alanine + Hydrogen peroxide + H+ => L-Cysteate + H2O in the cytosol. sulfinic acid oxidation, no gene assigned.
- L-Cysteate + H+ => CO2 + Taurine in the cytosol. 3-Sulfo-L-alanine carboxy-lyase (taurine-forming), encoded by unc-25.
- 3-Sulfino-L-alanine + Hydrogen peroxide + H+ => L-Cysteate + H2O in the mitochondria. sulfinic acid oxidation, no gene assigned.
Boundary reactions, cytosol, leaves the system: 5-L-Glutamyl-taurine.